One subsystem of AGORA2 Streptococcus mutans 2ST1, a genome-scale metabolic model of Streptococcus mutans 2ST1, version 2.01: 4 reactions and 9 genes.

- proton + Oxaloacetate => Carbon dioxide + Pyruvate in the cytosol. Oxaloacetate Decarboxylase (EC 1.1.1.38, 1.1.1.40, 4.1.1.-, 4.1.1.3), encoded by SMU29_RS00845 or SMU29_RS00875 or SMU29_RS00870 or (WP_002271087.1 or SMU29_RS04560). KEGG R00219; MetaNetX MNXR102097.
- ATP + D-glycerate => 3-Phospho-D-glycerate + ADP + proton in the cytosol. ATP:(R)-Glycerate 3-Phosphotransferase Ec:2.7.1.31, encoded by (SMU29_RS05185 or WP_002273806.1) or SMU29_RS04480. MetaNetX MNXR2756.
- Isocitrate + Nicotinamide adenine dinucleotide phosphate <=> oxalatosuccinate(3-) + proton + Nicotinamide adenine dinucleotide phosphate - reduced in the cytosol. Isocitrate:NADP+ Oxidoreductase (Decarboxylating) Ec:1.1.1.42, encoded by SMU29_RS06175. KEGG R01899; MetaNetX MNXR105340.
- oxalatosuccinate(3-) + proton => 2-Oxoglutarate + Carbon dioxide in the cytosol. Oxalosuccinate:NADP+ Oxidoreductase (Decarboxylating) Ec:1.1.1.42, encoded by SMU29_RS06175. KEGG R00268; MetaNetX MNXR105305.

Genes: SMU29_RS00845, SMU29_RS00875, SMU29_RS00870, WP_002271087.1, SMU29_RS04560, SMU29_RS06175, SMU29_RS05185, WP_002273806.1, SMU29_RS04480

Subsystem: Unassigned